Glycolysis / Gluconeogenesis in Salmonella enterica subsp. enterica serovar Typhimurium str. LT2
Subsystem of Salmonella_typhimurium_LT2_SEED_model (yw595/SEED), a genome-scale metabolic model of Salmonella enterica subsp. enterica serovar Typhimurium str. LT2. It holds 23 reactions and 32 genes.
The model file names no subsystems; reactions are grouped by the subsystem or pathway that their identifiers have in BiGG, VMH, KEGG or MetaCyc, so a group may be only a fragment of its pathway.

1. D-Glyceraldehyde-3-phosphate:NAD+ oxidoreductase(phosphorylating), EC 1.2.1.13
   NAD + Phosphate + Glyceraldehyde3-phosphate <=> NADH + 1,3-Bisphospho-D-glycerate  (cytosol)
   Genes: peg.1248

2. ATP:3-phospho-D-glycerate 1-phosphotransferase, EC 2.7.2.3
   ATP + H+ + 3-Phosphoglycerate <=> ADP + 1,3-Bisphospho-D-glycerate  (cytosol)
   Genes: peg.2962

3. 2-Phospho-D-glycerate hydro-lyase, EC 4.2.1.11
   2-Phospho-D-glycerate <=> H2O + Phosphoenolpyruvate  (cytosol)
   Genes: peg.2848

4. ATP:pyruvate O2-phosphotransferase, EC 2.7.1.40
   ATP + Pyruvate <=> ADP + Phosphoenolpyruvate  (cytosol)
   Genes: (peg.1828) or (peg.1334)

5. Arbutin 6-phosphate glucohydrolase, EC 3.2.1.86
   H2O + Arbutin-6P <=> Quinol + beta-D-Glucose 6-phosphate  (cytosol)
   Genes: peg.2944

6. ATP:D-glucose 6-phosphotransferase, EC 2.7.1.1
   ATP + beta-D-Glucose <=> ADP + beta-D-Glucose 6-phosphate  (cytosol)
   Genes: peg.2325

7. Salicin 6-phosphate glucohydrolase, EC 3.2.1.86
   H2O + Salicin-6P <=> beta-D-Glucose 6-phosphate + Saligenin  (cytosol)
   Genes: peg.2944

8. beta-D-Glucose 6-phosphate ketol-isomerase, EC 5.3.1.9
   beta-D-Glucose 6-phosphate <=> D-fructose-6-phosphate  (cytosol)
   Genes: peg.4059

9. alpha-D-Glucose 6-phosphate ketol-isomerase, EC 5.1.3.15
   D-glucose-6-phosphate <=> beta-D-Glucose 6-phosphate  (cytosol)
   Genes: peg.4059

10. alpha-D-Glucose 1-phosphate 1,6-phosphomutase, EC 5.4.2.5
   Glucose-1-phosphate <=> D-glucose-6-phosphate  (cytosol)
   Genes: peg.671

11. Ethanol:NAD+ oxidoreductase, EC 1.1.1.1
   NAD + Ethanol <=> NADH + H+ + Acetaldehyde  (cytosol)
   Genes: (peg.4314) or (peg.1516) or (peg.1693)

12. Acetaldehyde:NAD+ oxidoreductase, EC 1.2.1.5
   H2O + NAD + Acetaldehyde => NADH + Acetate + 2 H+  (cytosol)
   Genes: peg.3020

13. Acetate:CoA ligase (AMP-forming), EC 6.2.1.1
   ATP + CoA + Acetate + H+ <=> PPi + AMP + Acetyl-CoA  (cytosol)
   Genes: peg.4113

14. acetyl-CoA:enzyme N6-(dihydrolipoyl)lysine S-acetyltransferase, EC 2.3.1.12
   Acetyl-CoA + Dihydrolipoamide <=> CoA + S-Acetyldihydrolipoamide  (cytosol)
   Genes: peg.151

15. 2-(alpha-Hydroxyethyl)thiamine diphosphate:lipoamide, EC 1.2.4.1
   Lipoamide + 2-Hydroxyethyl-ThPP <=> TPP + S-Acetyldihydrolipoamide  (cytosol)
   Genes: peg.150

16. pyruvate:thiamin diphosphate acetaldehydetransferase, EC 1.2.4.1
   Pyruvate + TPP + H+ => CO2 + 2-Hydroxyethyl-ThPP  (cytosol)
   Genes: (peg.114 and peg.115) or (peg.3766 and peg.3767) or (peg.3669 and peg.3670) or (peg.150) or (peg.2327)

17. rxn00544, EC 4.1.1.1
   TPP + Acetaldehyde <=> 2-Hydroxyethyl-ThPP  (cytosol)
   Genes: peg.2327

18. Ethanol:NADP+ oxidoreductase, EC 1.1.1.2
   NADP + Ethanol <=> NADPH + H+ + Acetaldehyde  (cytosol)
   Genes: AUTOCOMPLETION

19. 2-Phospho-D-glycerate 2,3-phosphomutase, EC 5.4.2.4
   2-Phospho-D-glycerate <=> 3-Phosphoglycerate  (cytosol)
   Genes: (peg.4410) or (peg.739) or (peg.3580)

20. alpha-D-Glucose 1-epimerase, EC 5.1.3.3
   D-Glucose <=> beta-D-Glucose  (cytosol)
   Genes: peg.740

21. (S)-Lactate:NAD+ oxidoreductase, EC 1.1.1.27
   NAD + L-Lactate <=> NADH + Pyruvate + H+  (cytosol)
   Genes: peg.3570

22. ATP:oxaloacetate carboxy-lyase (transphosphorylating), EC 4.1.1.49
   ATP + Oxaloacetate + H+ => ADP + CO2 + Phosphoenolpyruvate  (cytosol)
   Genes: peg.3380

23. D-Glyceraldehyde-3-phosphate ketol-isomerase, EC 5.3.1.1
   Glyceraldehyde3-phosphate <=> Glycerone-phosphate  (cytosol)
   Genes: (peg.4265) or (peg.3935)